One subsystem of model_spneumoniaeR6 (BioSystemsUM/biomeneco), a genome-scale metabolic model of an organism or community that the file does not name: 48 reactions and 29 genes.

1. ADP+dCDP<=>ATP+dCMP, EC 2.7.4.14, 2.7.4.25
   ATP + dCMP <-> dCDP + ADP  (cytoplasmic)
   Genes: cmk [spr1456]
   KEGG R01665

2. ATP+dCDP<=>ADP+dCTP, EC 2.7.4.6
   dCDP + ATP <-> dCTP + ADP  (cytoplasmic)
   Genes: ndk [spr1775]
   KEGG R02326

3. dCTP+Cytidine=>dCDP+CMP, EC 2.7.1.48
   Cytidine + dCTP -> CMP + dCDP  (cytoplasmic)
   Genes: udK [spr1090]
   KEGG R02371

4. dCTP+Uridine=>dCDP+UMP, EC 2.7.1.48
   dCTP + Uridine -> dCDP + UMP  (cytoplasmic)
   Genes: udK [spr1090]
   KEGG R02327

5. ATP+UMP<=>ADP+UDP, EC 2.7.4.14, 2.7.4.22, 2.7.4.4
   ATP + UMP <-> UDP + ADP  (cytoplasmic)
   Genes: pyrH [spr0845]
   KEGG R00158

6. UMP+H2O=>Uridine+Orthophosphate, EC 3.1.3.5
   H2O + UMP -> Uridine + Orthophosphate  (cytoplasmic)
   Genes: spr1057
   KEGG R00963

7. ATP+Uridine=>ADP+UMP, EC 2.7.1.48
   ATP + Uridine -> UMP + ADP  (cytoplasmic)
   Genes: udK [spr1090]
   KEGG R00964

8. UMP+Diphosphate<=>Uracil+5-Phospho-alpha-D-ribose1-diphosphate, EC 2.4.2.9
   UMP + Diphosphate <-> 5-Phospho-alpha-D-ribose 1-diphosphate + Uracil  (cytoplasmic)
   Genes: pyrR [spr1156] or upp [spr0655]
   KEGG R00966

9. Deoxyuridine+Orthophosphate<=>Uracil+2-Deoxy-D-ribose1-phosphate, EC 2.4.2.1, 2.4.2.23, 2.4.2.4
   Deoxyuridine + Orthophosphate <-> Uracil + 2-Deoxy-D-ribose 1-phosphate  (cytoplasmic)
   Genes: deoD [spr0738] or pnp [spr0734]
   KEGG R02484

10. Uridine+Orthophosphate<=>Uracil+alpha-D-Ribose1-phosphate, EC 2.4.2.3
   Uridine + Orthophosphate <-> Uracil + alpha-D-Ribose 1-phosphate  (cytoplasmic)
   Genes: spr0068
   KEGG R01876

11. Orotate+5-Phospho-alpha-D-ribose1-diphosphate=>Orotidine5'-phosphate+Diphosphate, EC 2.4.2.10
   5-Phospho-alpha-D-ribose 1-diphosphate + Orotate -> Orotidine 5'-phosphate + Diphosphate  (cytoplasmic)
   Genes: pyrE [spr0614]
   KEGG R01870

12. Orotidine5'-phosphate=>UMP+CO2, EC 4.1.1.23
   Orotidine 5'-phosphate -> UMP + CO2  (cytoplasmic)
   Genes: pyrF [spr0613]
   KEGG R00965

13. dGTP+Uridine=>dGDP+UMP, EC 2.7.1.48
   Uridine + dGTP -> dGDP + UMP  (cytoplasmic)
   Genes: udK [spr1090]
   KEGG R01880

14. GTP+Uridine=>GDP+UMP, EC 2.7.1.48
   GTP + Uridine -> UMP + GDP  (cytoplasmic)
   Genes: udK [spr1090]
   KEGG R00968

15. dTTP+Uridine=>dTDP+UMP, EC 2.7.1.48
   Uridine + dTTP -> UMP + dTDP  (cytoplasmic)
   Genes: udK [spr1090]
   KEGG R02097

16. ATP+dTMP<=>ADP+dTDP, EC 2.7.4.9
   ATP + dTMP <-> ADP + dTDP  (cytoplasmic)
   Genes: tmk [spr0835]
   KEGG R02094

17. ATP+dTDP<=>ADP+dTTP, EC 2.7.4.6
   ATP + dTDP <-> ADP + dTTP  (cytoplasmic)
   Genes: ndk [spr1775]
   KEGG R02093

18. dTTP+Cytidine=>dTDP+CMP, EC 2.7.1.48
   Cytidine + dTTP -> CMP + dTDP  (cytoplasmic)
   Genes: udK [spr1090]
   KEGG R02096

19. UTP+Uridine=>UDP+UMP, EC 2.7.1.48
   Uridine + UTP -> UDP + UMP  (cytoplasmic)
   Genes: udK [spr1090]
   KEGG R00967

20. ATP+CMP<=>ADP+CDP, EC 2.7.4.14, 2.7.4.25
   CMP + ATP <-> ADP + CDP  (cytoplasmic)
   Genes: cmk [spr1456]
   KEGG R00512

21. Thioredoxin+CDP=>dCDP+Thioredoxindisulfide+H2O, EC 1.17.4.1
   Thioredoxin + CDP -> H2O + dCDP + Thioredoxin disulfide  (cytoplasmic)
   Genes: nrdE [spr1065] and nrdF [spr1066]
   KEGG R02024

22. Thioredoxindisulfide+NADPH+H+=>Thioredoxin+NADP+, EC 1.8.1.9
   H+ + NADPH + Thioredoxin disulfide -> NADP+ + Thioredoxin  (cytoplasmic)
   Genes: trxB [spr1312] or trxA [spr1602]
   KEGG R02016

23. CTP+Thioredoxin=>dCTP+Thioredoxindisulfide+H2O, EC 1.17.4.2
   CTP + Thioredoxin -> H2O + dCTP + Thioredoxin disulfide  (cytoplasmic)
   Genes: nrdD [spr0183]
   KEGG R02022

24. UTP+Thioredoxin=>dUTP+Thioredoxindisulfide+H2O, EC 1.17.4.2
   Thioredoxin + UTP -> H2O + dUTP + Thioredoxin disulfide  (cytoplasmic)
   Genes: nrdD [spr0183]
   KEGG R02023

25. ATP+dUDP<=>ADP+dUTP, EC 2.7.4.6
   ATP + dUDP <-> ADP + dUTP  (cytoplasmic)
   Genes: ndk [spr1775]
   KEGG R02331

26. Thioredoxin+UDP=>dUDP+Thioredoxindisulfide+H2O, EC 1.17.4.1
   UDP + Thioredoxin -> H2O + dUDP + Thioredoxin disulfide  (cytoplasmic)
   Genes: nrdE [spr1065] and nrdF [spr1066]
   KEGG R02018

27. ATP+dUMP<=>ADP+dUDP, EC 2.7.4.4, 2.7.4.9
   ATP + dUMP <-> dUDP + ADP  (cytoplasmic)
   Genes: tmk [spr0835]
   KEGG R02098

28. ATP+CDP<=>ADP+CTP, EC 2.7.4.6
   ATP + CDP <-> CTP + ADP  (cytoplasmic)
   Genes: ndk [spr1775]
   KEGG R00570

29. ATP+UDP<=>ADP+UTP, EC 2.7.4.6
   ATP + UDP <-> ADP + UTP  (cytoplasmic)
   Genes: ndk [spr1775]
   KEGG R00156

30. UTP+Cytidine=>UDP+CMP, EC 2.7.1.48
   Cytidine + UTP -> CMP + UDP  (cytoplasmic)
   Genes: udK [spr1090]
   KEGG R00516

31. ATP+UTP+NH3=>ADP+Orthophosphate+CTP, EC 6.3.4.2
   NH3 + ATP + UTP -> CTP + Orthophosphate + ADP  (cytoplasmic)
   Genes: pyrG [spr0438]
   KEGG R00571

32. ATP+UTP+L-Glutamine+H2O=>ADP+Orthophosphate+CTP+L-Glutamate, EC 6.3.4.2
   H2O + ATP + L-Glutamine + UTP -> CTP + Orthophosphate + ADP + L-Glutamate  (cytoplasmic)
   Genes: pyrG [spr0438]
   KEGG R00573

33. UTP+H2O=>UMP+Diphosphate, EC 3.6.1.19, 3.6.1.8
   H2O + UTP -> UMP + Diphosphate  (cytoplasmic)
   Genes: spr1695
   KEGG R00662

34. CMP+H2O=>Cytidine+Orthophosphate, EC 3.1.3.5
   H2O + CMP -> Cytidine + Orthophosphate  (cytoplasmic)
   Genes: spr1057
   KEGG R00511

35. ATP+Cytidine=>ADP+CMP, EC 2.7.1.48
   Cytidine + ATP -> CMP + ADP  (cytoplasmic)
   Genes: udK [spr1090]
   KEGG R00513

36. dGTP+Cytidine=>dGDP+CMP, EC 2.7.1.48
   Cytidine + dGTP -> CMP + dGDP  (cytoplasmic)
   Genes: udK [spr1090]
   KEGG R02091

37. GTP+Cytidine=>GDP+CMP, EC 2.7.1.48
   Cytidine + GTP -> CMP + GDP  (cytoplasmic)
   Genes: udK [spr1090]
   KEGG R00517

38. Cytidine+H2O=>Uridine+NH3, EC 3.5.4.5
   H2O + Cytidine -> NH3 + Uridine  (cytoplasmic)
   Genes: cdd [spr0746] or comEB [spr0654] or cdd [spr1188] or spr0022
   KEGG R01878

39. dCMP+H2O=>Deoxycytidine+Orthophosphate, EC 3.1.3.5
   H2O + dCMP -> Orthophosphate + Deoxycytidine  (cytoplasmic)
   Genes: spr1057
   KEGG R01664

40. Deoxycytidine+H2O=>Deoxyuridine+NH3, EC 3.5.4.14, 3.5.4.5
   H2O + Deoxycytidine -> Deoxyuridine + NH3  (cytoplasmic)
   Genes: spr0022 or comEB [spr0654] or cdd [spr1188] or cdd [spr0746]
   KEGG R02485

41. ATP+Deoxyuridine=>ADP+dUMP, EC 2.7.1.21
   Deoxyuridine + ATP -> ADP + dUMP  (cytoplasmic)
   Genes: tdk [spr0922]
   KEGG R02099

42. dUMP+5,10-Methylenetetrahydrofolate=>Dihydrofolate+dTMP, EC 2.1.1.45
   5,10-Methylenetetrahydrofolate + dUMP -> dTMP + Dihydrofolate  (cytoplasmic)
   Genes: thyA [spr0585]
   KEGG R02101

43. dUMP+H2O=>Deoxyuridine+Orthophosphate, EC 3.1.3.5
   H2O + dUMP -> Deoxyuridine + Orthophosphate  (cytoplasmic)
   Genes: spr1057
   KEGG R02102

44. 2ATP+L-Glutamine+HCO3-+H2O+H+=>2ADP+Orthophosphate+L-Glutamate+Carbamoylphosphate, EC 6.3.5.5
   H2O + H+ + 2 ATP + L-Glutamine + HCO3- -> Orthophosphate + 2 ADP + Carbamoyl phosphate + L-Glutamate  (cytoplasmic)
   Genes: (carB [spr1153] and carA [spr1154]) or carB [spr1153]
   KEGG R00575

45. Carbamoylphosphate+L-Aspartate=>Orthophosphate+N-Carbamoyl-L-aspartate, EC 2.1.3.2
   L-Aspartate + Carbamoyl phosphate -> N-Carbamoyl-L-aspartate + Orthophosphate  (cytoplasmic)
   Genes: carB [spr1153]
   KEGG R01397

46. N-Carbamoyl-L-aspartate=>(S)-Dihydroorotate+H2O, EC 3.5.2.3
   N-Carbamoyl-L-aspartate -> H2O + (S)-Dihydroorotate  (cytoplasmic)
   Genes: pyrC [spr1053] or carB [spr1153]
   KEGG R01993

47. (S)-Dihydroorotate+Fumarate=>Orotate+Succinate, EC 1.3.98.1
   (S)-Dihydroorotate + Fumarate -> Orotate + Succinate  (cytoplasmic)
   Genes: pyrD [spr0866]
   KEGG R01867

48. Orotate+H++NADH=>(S)-Dihydroorotate+NAD+, EC 1.3.1.14
   NADH + Orotate + H+ -> (S)-Dihydroorotate + NAD+  (cytoplasmic)
   Genes: pyrD [spr0866]
   KEGG R01869

Subsystem: Pyrimidine metabolism